Ubiquinone and other terpenoid-quinone biosynthesis in Oligotropha carboxidovorans (strain ATCC 49405 / DSM 1227 / OM5)
Subsystem of Path2Models BMID000000140297, a genome-scale metabolic model of Oligotropha carboxidovorans (strain ATCC 49405 / DSM 1227 / OM5). It holds 18 reactions and 15 genes.
The model assigns no subsystems; reactions are grouped by the KEGG pathway of their KEGG reaction, so a group may be only a fragment of its pathway. Arrows are two-way because the pipeline did not curate directions.

1. S-adenosyl-L-methionine:3-(all-trans-octaprenyl)benzene-1,2-diol 2-O-methyltransferase (MNXR3953_i), EC 2.1.1.222, 2.1.1.64
   H(+) + 2-methoxy-6-(all-trans-octaprenyl)phenol + S-adenosyl-L-homocysteine ⇌ S-adenosyl-L-methionine + 3-(all-trans-octaprenyl)benzene-1,2-diol  (intracellular)
   Genes: OCAR_4093 or MetaCyc_GJPZ_2572_MONOMER or MetaCyc_GJPZ_3193_MONOMER

2. R04987 (MNXR15867_i), EC 1.14.13.-
   3-(all-trans-octaprenyl)benzene-1,2-diol + H2O + NADP(+) ⇌ H(+) + 2-octaprenylphenol + dioxygen + NADPH  (intracellular)
   Genes: OCAR_4490 or MetaCyc_GJPZ_44_MONOMER

3. 3-octaprenyl-4-hydroxybenzoate carboxy-lyase (MNXR3978_i), EC 4.1.1.-
   H(+) + 4-hydroxy-3-octaprenylbenzoate ⇌ CO(2) + 2-octaprenylphenol  (intracellular)
   Genes: OCAR_5035 or OCAR_6029 or MetaCyc_GJPZ_2923_MONOMER

4. 4-hydroxy-3-polyprenylbenzoate carboxy-lyase (MNXR59754_i), EC 4.1.1.-
   H(+) + 4-Hydroxy-3-polyprenylbenzoate ⇌ CO(2) + 2-Polyprenylphenol  (intracellular)
   Genes: OCAR_5035 or OCAR_6029

5. 2-polyprenylphenol,NADPH:oxygen oxidoreductase (6-hydroxylating) (MNXR18370_i)
   H2O + NADP(+) + 2-Polyprenyl-6-hydroxyphenol ⇌ H(+) + dioxygen + 2-Polyprenylphenol + NADPH  (intracellular)
   Genes: OCAR_4490

6. R08773 (MNXR18374_i), EC 1.14.13.-
   H2O + 2-Polyprenyl-6-methoxy-1,4-benzoquinone ⇌ dioxygen + 2-Polyprenyl-6-methoxyphenol  (intracellular)
   Genes: OCAR_4349 or OCAR_6202

7. S-adenosyl-L-methionine:3-polyprenylcatechol 1-O-methyltransferase (MNXR18371_i), EC 2.1.1.222
   H(+) + S-adenosyl-L-homocysteine + 2-Polyprenyl-6-methoxyphenol ⇌ S-adenosyl-L-methionine + 2-Polyprenyl-6-hydroxyphenol  (intracellular)
   Genes: OCAR_4093

8. R08781 (MNXR60921_i), EC 2.1.1.114, 2.1.1.64
   S-adenosyl-L-homocysteine + Ubiquinone ⇌ S-adenosyl-L-methionine + 2-Polyprenyl-3-methyl-5-hydroxy-6-methoxy-1,4-benzoquinone  (intracellular)
   Genes: OCAR_4093

9. R05614 (MNXR59897_i), EC 2.1.1.64
   H(+) + S-adenosyl-L-homocysteine + Ubiquinone-8 ⇌ S-adenosyl-L-methionine + 5-hydroxy-6-methoxy-3-methyl-2-octaprenyl-1,4-benzoquinone  (intracellular)
   Genes: OCAR_4093

10. R06859 (MNXR60302_i), EC 2.1.1.163
   H(+) + Phylloquinone + S-adenosyl-L-homocysteine ⇌ S-adenosyl-L-methionine + demethylphylloquinone  (intracellular)
   Genes: OCAR_4491

11. S-adenosyl-L-methione:demethylmenaquinone methyltransferase (MNXR59755_i), EC 2.1.1.163
   H(+) + S-adenosyl-L-homocysteine + Menaquinone ⇌ S-adenosyl-L-methionine + 2-Demethylmenaquinone  (intracellular)
   Genes: OCAR_4491

12. R08774 (MNXR60917_i), EC 2.1.1.201
   S-adenosyl-L-homocysteine + 2-Polyprenyl-3-methyl-6-methoxy-1,4-benzoquinone ⇌ S-adenosyl-L-methionine + 2-Polyprenyl-6-methoxy-1,4-benzoquinone  (intracellular)
   Genes: OCAR_4491

13. methyltransferase (MNXR56039_i), EC 2.1.1.163, 2.1.1.201
   H(+) + S-adenosyl-L-homocysteine + 2-Octaprenyl-3-methyl-6-methoxy-1,4-benzoquinone ⇌ S-adenosyl-L-methionine + 6-methoxy-2-octaprenyl-1,4-benzoquinone  (intracellular)
   Genes: OCAR_4491

14. R04989 (MNXR36135_i), EC 1.14.13.-
   2-methoxy-6-(all-trans-octaprenyl)phenol + dioxygen + NADPH ⇌ 6-methoxy-2-octaprenyl-1,4-benzoquinone + H2O + NADP(+)  (intracellular)
   Genes: OCAR_4349 or OCAR_6202

15. 4-Hydroxyphenylpyruvate:oxygen oxidoreductase (hydroxylating,decarboxylating) (MNXR120_i), EC 1.13.11.27
   CO(2) + homogentisate ⇌ 3-(4-hydroxyphenyl)pyruvate + dioxygen  (intracellular)

16. L-tyrosine:2-oxoglutarate aminotransferase (MNXR32524_i), EC 2.6.1.1, 2.6.1.5, 2.6.1.57, 2.6.1.9
   2-oxoglutarate + L-tyrosine zwitterion ⇌ 3-(4-hydroxyphenyl)pyruvate + L-glutamate  (intracellular)
   Genes: OCAR_7173 or OCAR_4773

17. Polyisopentenylpyrolinate:4-hydroxybenzoate nonaprenyltransferase (MNXR59756_i), EC 2.5.1.-, 2.5.1.39
   H(+) + diphosphate(3-) + 4-Hydroxy-3-polyprenylbenzoate ⇌ 4-hydroxybenzoate + all-trans-Polyprenyl diphosphate  (intracellular)
   Genes: OCAR_7258

18. all-trans-octaprenyl-diphosphate:4-hydroxybenzoate 3-octaprenyltransferase (MNXR55621_i), EC 2.5.1.-, 2.5.1.39
   4-hydroxybenzoate + all-trans-Octaprenyl diphosphate ⇌ diphosphate(3-) + 4-hydroxy-3-octaprenylbenzoate  (intracellular)
   Genes: OCAR_7258 or MetaCyc_GJPZ_857_MONOMER